A KEGG organism pathway
Organism: Xanthomonas sp. ISO98C4 (Prokaryotes > Bacteria > other Gammaproteobacteria > Xanthomonas)
The steps and any description are KEGG's general ones. This genome's genes are matched to them by orthology.
Only part of this genome's gene assignments is listed here.

Reaction sequence 1 (genes listed for only part of it):
Step 1: Pantothenate => D-4'-Phosphopantothenate. Reaction R03018.
Step 2: D-4'-Phosphopantothenate => (R)-4'-Phosphopantothenoyl-L-cysteine. CTP + D-4'-Phosphopantothenate + L-Cysteine <=> CMP + Diphosphate + (R)-4'-Phosphopantothenoyl-L-cysteine (R04231, EC 6.3.2.5). Catalysed by phosphopantothenoylcysteine decarboxylase / phosphopantothenate---cysteine ligase: AC801_19535.
Step 3: (R)-4'-Phosphopantothenoyl-L-cysteine => Pantetheine 4'-phosphate. (R)-4'-Phosphopantothenoyl-L-cysteine <=> Pantetheine 4'-phosphate + CO2 (R03269, EC 4.1.1.36). Catalysed by phosphopantothenoylcysteine decarboxylase / phosphopantothenate---cysteine ligase: AC801_19535.
Step 4: Pantetheine 4'-phosphate => Dephospho-CoA. ATP + Pantetheine 4'-phosphate <=> Diphosphate + Dephospho-CoA (R03035, EC 2.7.7.3). Catalysed by pantetheine-phosphate adenylyltransferase: AC801_12855.
Step 5: Dephospho-CoA => CoA. Reaction R00130.

Reaction sequence 2 (genes listed for only part of it):
Step 1: IMP => N6-(1,2-Dicarboxyethyl)-AMP. GTP + IMP + L-Aspartate <=> GDP + Orthophosphate + N6-(1,2-Dicarboxyethyl)-AMP (R01135, EC 6.3.4.4). Catalysed by adenylosuccinate synthase: AC801_05690.
Step 2: N6-(1,2-Dicarboxyethyl)-AMP => AMP. Reaction R01083.
Step 3: AMP => ADP. Reaction R00127 or R00333.
Step 4: ADP => ATP. ATP + NDP <=> ADP + Nucleoside triphosphate (R00331, EC 2.7.4.6). Catalysed by nucleoside-diphosphate kinase: AC801_10655.

Reaction sequence 3 (genes listed for only part of it):
Step 1: Malonyl-[acyl-carrier protein] => Malonyl-[acp] methyl ester. S-Adenosyl-L-methionine + Malonyl-[acyl-carrier protein] <=> S-Adenosyl-L-homocysteine + Malonyl-[acp] methyl ester (R09543, EC 2.1.1.197). Catalysed by malonyl-CoA O-methyltransferase: AC801_01805.
Step 2: Malonyl-[acp] methyl ester => 3-Ketoglutaryl-[acp] methyl ester. Malonyl-[acp] methyl ester + Malonyl-[acyl-carrier protein] <=> 3-Ketoglutaryl-[acp] methyl ester + CO2 + Acyl-carrier protein (R10115, EC 2.3.1.41). Catalysed by 3-oxoacyl-[acyl-carrier-protein] synthase I: AC801_18180.
Step 3: 3-Ketoglutaryl-[acp] methyl ester => 3-Hydroxyglutaryl-[acp] methyl ester. 3-Ketoglutaryl-[acp] methyl ester + NADPH + H+ <=> 3-Hydroxyglutaryl-[acp] methyl ester + NADP+ (R10116, EC 1.1.1.100). Catalysed by 3-oxoacyl-[acyl-carrier protein] reductase: AC801_00300.
Step 4: 3-Hydroxyglutaryl-[acp] methyl ester => Enoylglutaryl-[acp] methyl ester. 3-Hydroxyglutaryl-[acp] methyl ester <=> Enoylglutaryl-[acp] methyl ester + H2O (R10117, EC 4.2.1.59). Catalysed by 3-hydroxyacyl-[acyl-carrier-protein] dehydratase: AC801_07200.
Step 5: Enoylglutaryl-[acp] methyl ester => Glutaryl-[acp] methyl ester. Reaction R10118.
Step 6: Glutaryl-[acp] methyl ester => 3-Ketopimeloyl-[acp] methyl ester. Glutaryl-[acp] methyl ester + Malonyl-[acyl-carrier protein] <=> 3-Ketopimeloyl-[acp] methyl ester + CO2 + Acyl-carrier protein (R10119, EC 2.3.1.41). Catalysed by 3-oxoacyl-[acyl-carrier-protein] synthase I: AC801_18180.
Step 7: 3-Ketopimeloyl-[acp] methyl ester => 3-Hydroxypimeloyl-[acp] methyl ester. 3-Ketopimeloyl-[acp] methyl ester + NADPH + H+ <=> 3-Hydroxypimeloyl-[acp] methyl ester + NADP+ (R10120, EC 1.1.1.100). Catalysed by 3-oxoacyl-[acyl-carrier protein] reductase: AC801_00300.
Step 8: 3-Hydroxypimeloyl-[acp] methyl ester => Enoylpimeloyl-[acp] methyl ester. 3-Hydroxypimeloyl-[acp] methyl ester <=> Enoylpimeloyl-[acp] methyl ester + H2O (R10121, EC 4.2.1.59). Catalysed by 3-hydroxyacyl-[acyl-carrier-protein] dehydratase: AC801_07200.
Step 9: Enoylpimeloyl-[acp] methyl ester => Pimeloyl-[acyl-carrier protein] methyl ester. Reaction R10122.
Step 10: Pimeloyl-[acyl-carrier protein] methyl ester => Pimeloyl-[acyl-carrier protein]. Reaction R09725.

Reaction sequence 4 (genes listed for only part of it):
Step 1: UMP <=> UDP. Reaction R00158.
Step 2: UDP <=> UTP. ATP + UDP <=> ADP + UTP (R00156, EC 2.7.4.6). Catalysed by nucleoside-diphosphate kinase: AC801_10655.
Step 3: UTP => CTP. ATP + UTP + Ammonia <=> ADP + Orthophosphate + CTP (R00571, EC 6.3.4.2). Catalysed by CTP synthase: pyrG (AC801_08670). Alternatively: ATP + UTP + L-Glutamine + H2O <=> ADP + Orthophosphate + CTP + L-Glutamate (R00573, EC 6.3.4.2). Catalysed by CTP synthase: pyrG.
Step 4: CTP <=> CDP. ATP + CDP <=> ADP + CTP (R00570, EC 2.7.4.6). Catalysed by nucleoside-diphosphate kinase: AC801_10655.

Further reactions:
  1,4-Dihydroxy-2-naphthoyl-CoA => 1,4-Dihydroxy-2-naphthoate. 1,4-Dihydroxy-2-naphthoyl-CoA + H2O <=> 1,4-Dihydroxy-2-naphthoate + CoA (R07262, EC 3.1.2.28). Catalysed by 1,4-dihydroxy-2-naphthoyl-CoA hydrolase: AC801_00790.
  5-Aminolevulinate => Porphobilinogen. 2 5-Aminolevulinate <=> Porphobilinogen + 2 H2O (R00036, EC 4.2.1.24). Catalysed by porphobilinogen synthase: AC801_20050.
  Hydroxymethylbilane => Uroporphyrinogen III. Hydroxymethylbilane <=> Uroporphyrinogen III + H2O (R03165, EC 4.2.1.75). Catalysed by uroporphyrinogen-III synthase: AC801_00890.
  Uroporphyrinogen III => Coproporphyrinogen III. Uroporphyrinogen III <=> Coproporphyrinogen III + 4 CO2 (R03197, EC 4.1.1.37). Catalysed by uroporphyrinogen decarboxylase: hemE (AC801_15120).
  Riboflavin => FMN. ATP + Riboflavin <=> ADP + FMN (R00549, EC 2.7.1.26). Catalysed by riboflavin kinase / FMN adenylyltransferase: AC801_06225.
  FMN => FAD. ATP + FMN <=> Diphosphate + FAD (R00161, EC 2.7.7.2). Catalysed by riboflavin kinase / FMN adenylyltransferase: AC801_06225.
  1-Deoxy-D-xylulose 5-phosphate + Iminoglycine + Thiocarboxy-[sulfur-carrier protein] => 2-[(2R,5Z)-2-Carboxy-4-methylthiazol-5(2H)-ylidene]ethyl phosphate. 1-Deoxy-D-xylulose 5-phosphate + Iminoglycine + Thiocarboxy-[sulfur-carrier protein] <=> 2-[(2R,5Z)-2-Carboxy-4-methylthiazol-5(2H)-ylidene]ethyl phosphate + Sulfur-carrier protein + 2 H2O (R10247, EC 2.8.1.10). Catalysed by thiazole synthase: AC801_16730.
  Chorismate <=> 4-Hydroxybenzoate. 4-Hydroxybenzoate + Pyruvate <=> Chorismate (R01302, EC 4.1.3.40). Catalysed by chorismate lyase / 3-hydroxybenzoate synthase: AC801_20370.
  4-Hydroxybenzoate + all-trans-Polyprenyl diphosphate => 4-Hydroxy-3-polyprenylbenzoate. all-trans-Polyprenyl diphosphate + 4-Hydroxybenzoate <=> 4-Hydroxy-3-polyprenylbenzoate + Diphosphate (R05000, EC 2.5.1.39). Catalysed by 4-hydroxybenzoate polyprenyltransferase: ubiA (AC801_01840).
  Dimethylbenzimidazole => N1-(5-Phospho-alpha-D-ribosyl)-5,6-dimethylbenzimidazole. Nicotinate D-ribonucleotide + Dimethylbenzimidazole <=> Nicotinate + N1-(5-Phospho-alpha-D-ribosyl)-5,6-dimethylbenzimidazole + H+ (R04148, EC 2.4.2.21). Catalysed by nicotinate-nucleotide--dimethylbenzimidazole phosphoribosyltransferase: AC801_15925.
  Adenosine-GDP-cobinamide + alpha-Ribazole => Cobamide coenzyme. Cobamide coenzyme + GMP <=> Adenosine-GDP-cobinamide + alpha-Ribazole (R05223, EC 2.7.8.26). Catalysed by adenosylcobinamide-GDP ribazoletransferase: AC801_15915.
  L-Tryptophan => L-Formylkynurenine. L-Tryptophan + Oxygen <=> L-Formylkynurenine (R00678, EC 1.13.11.11). Catalysed by tryptophan 2,3-dioxygenase: AC801_02170.
  3-Hydroxy-L-kynurenine => 3-Hydroxyanthranilate. 3-Hydroxy-L-kynurenine + H2O <=> 3-Hydroxyanthranilate + L-Alanine (R02668, EC 3.7.1.3). Catalysed by kynureninase: AC801_08110.
  7,8-Dihydroneopterin => 6-(Hydroxymethyl)-7,8-dihydropterin. 7,8-Dihydroneopterin <=> Glycolaldehyde + 6-(Hydroxymethyl)-7,8-dihydropterin (R03504, EC 4.1.2.25). Catalysed by 7,8-dihydroneopterin aldolase/epimerase/oxygenase: AC801_19320.
  D-Glucose 1-phosphate => UDP-glucose. UTP + D-Glucose 1-phosphate <=> Diphosphate + UDP-glucose (R00289, EC 2.7.7.9). Catalysed by UTP--glucose-1-phosphate uridylyltransferase: AC801_11790.
  UDP-glucose => UDP-glucuronate. UDP-glucose + H2O + 2 NAD+ <=> UDP-glucuronate + 2 NADH + 2 H+ (R00286, EC 1.1.1.22). Catalysed by UDPglucose 6-dehydrogenase: AC801_17960.
  L-Gulonate => L-Gulono-1,4-lactone. L-Gulono-1,4-lactone + H2O <=> L-Gulonate (R02933, EC 3.1.1.17). Catalysed by gluconolactonase: AC801_02645, AC801_21175.
  3-Methyl-2-oxobutanoic acid => 2-Dehydropantoate. 5,10-Methylenetetrahydrofolate + 3-Methyl-2-oxobutanoic acid + H2O <=> Tetrahydrofolate + 2-Dehydropantoate (R01226, EC 2.1.2.11). Catalysed by 3-methyl-2-oxobutanoate hydroxymethyltransferase: panB (AC801_09025).
  Thiamin monophosphate => Thiamine. Thiamin monophosphate + H2O <=> Thiamine + Orthophosphate (R02135, EC 3.1.3.1). Catalysed by alkaline phosphatase: AC801_13760.
  L-Glutamine => Carbamoyl phosphate. 2 ATP + L-Glutamine + HCO3- + H2O <=> 2 ADP + Orthophosphate + L-Glutamate + Carbamoyl phosphate (R00575, EC 6.3.5.5). Catalysed by carbamoyl-phosphate synthase large subunit: carB (AC801_09895).
  Carbamoyl phosphate => N-Carbamoyl-L-aspartate. Carbamoyl phosphate + L-Aspartate <=> Orthophosphate + N-Carbamoyl-L-aspartate (R01397, EC 2.1.3.2). Catalysed by aspartate carbamoyltransferase catalytic subunit: pyrB (AC801_14490).
  Orotate + 5-Phospho-alpha-D-ribose 1-diphosphate => Orotidine 5'-phosphate. Orotidine 5'-phosphate + Diphosphate <=> Orotate + 5-Phospho-alpha-D-ribose 1-diphosphate (R01870, EC 2.4.2.10). Catalysed by orotate phosphoribosyltransferase: pyrE (AC801_19480).
  8-Amino-7-oxononanoate => 7,8-Diaminononanoate. S-Adenosyl-L-methionine + 8-Amino-7-oxononanoate <=> S-Adenosyl-4-methylthio-2-oxobutanoate + 7,8-Diaminononanoate (R03231, EC 2.6.1.62). Catalysed by adenosylmethionine---8-amino-7-oxononanoate aminotransferase: AC801_15345.
  Dethiobiotin => Biotin. Dethiobiotin + Sulfur donor + 2 S-Adenosyl-L-methionine + 2 e- + 2 H+ <=> Biotin + 2 L-Methionine + 2 5'-Deoxyadenosine (R01078, EC 2.8.1.6). Catalysed by biotin synthase: AC801_01830.
  3-Aminopropanal => beta-Alanine. 3-Aminopropanal + NAD+ + H2O <=> beta-Alanine + NADH + H+ (R00904, EC 1.2.1.3). Catalysed by aldehyde dehydrogenase (NAD+): AC801_21135.
  Tetrahydrofolate => 5,10-Methylenetetrahydrofolate. 5,10-Methylenetetrahydrofolate + Glycine + H2O <=> Tetrahydrofolate + L-Serine (R00945, EC 2.1.2.1). Catalysed by glycine hydroxymethyltransferase: glyA (AC801_03860).
  7,8-Dihydroneopterin 3'-triphosphate => 7,8-Dihydroneopterin. 7,8-Dihydroneopterin 3'-triphosphate + 3 H2O <=> 7,8-Dihydroneopterin + 3 Orthophosphate (R04620, EC 3.1.3.1). Catalysed by alkaline phosphatase: AC801_13760; alkaline phosphatase D: AC801_20740.
  Heme O => Heme A. Heme O + H2O + 2 Acceptor <=> Heme A + 2 Reduced acceptor (R07412, EC 1.17.99.9). Catalysed by heme a synthase: AC801_19370.
  GTP => 7,8-Dihydroneopterin 3'-triphosphate. GTP + H2O <=> 7,8-Dihydroneopterin 3'-triphosphate + Formate (R00424, EC 3.5.4.16). Catalysed by GTP cyclohydrolase IA: AC801_21605.
  7,8-Dihydroneopterin 3'-triphosphate => 6-Pyruvoyltetrahydropterin. 7,8-Dihydroneopterin 3'-triphosphate <=> 6-Pyruvoyltetrahydropterin + Triphosphate (R04286, EC 4.2.3.12). Catalysed by 6-pyruvoyltetrahydropterin/6-carboxytetrahydropterin synthase: AC801_18140.
  NAD+ => NADP+. ATP + NAD+ <=> ADP + NADP+ (R00104, EC 2.7.1.23). Catalysed by NAD+ kinase: ppnK (AC801_08080).
  UDP-glucuronate <=> UDP-D-galacturonate (R01385, EC 5.1.3.6). Catalysed by UDP-glucuronate 4-epimerase: AC801_19505.

This pathway is Biosynthesis of cofactors - Xanthomonas sp. ISO98C4.
KEGG pathway xan01240
Class: Pathway map

Modules complete in this genome:
  Riboflavin biosynthesis, plants and bacteria, GTP => riboflavin/FMN/FAD (M00125)
  Adenine ribonucleotide biosynthesis, IMP => ADP,ATP (M00049)
  Pantothenate biosynthesis, valine/L-aspartate => pantothenate (M00119)
  Coenzyme A biosynthesis, pantothenate => CoA (M00120)
  Heme biosynthesis, plants and bacteria, glutamate => heme (M00121)
  Cobalamin biosynthesis, cobyrinate a,c-diamide => cobalamin (M00122)
  Biotin biosynthesis, pimeloyl-ACP/CoA => biotin (M00123)
